Glycine and Serine Metabolism in an organism or community that the file does not name
Subsystem of lane122s000606_bin.2.s (franciscozorrilla/soil_auxo), a genome-scale metabolic model of an organism or community that the file does not name. It holds 10 reactions and 11 genes.
The model file names no subsystems; reactions are grouped by the subsystem or pathway that their identifiers have in BiGG, VMH, KEGG or MetaCyc, so a group may be only a fragment of its pathway.

1. D-serine dehydrogenase (DSERDHr)
   NADP+ + D-Serine <-> 2-Aminomalonate semialdehyde + H+ + NADPH  (cytosol)
   Genes: NODE_910_length_1723_cov_1_644593_1

2. L-serine dehydrogenase (LSERDHr), EC 1.1.1.276
   NADP+ + L-Serine <-> 2-Aminomalonate semialdehyde + H+ + NADPH  (cytosol)
   Genes: NODE_910_length_1723_cov_1_644593_1

3. Glycerate kinase (GLYCK2), EC 2.7.1.165, 2.7.1.31
   ATP + (R)-Glycerate -> D-Glycerate 2-phosphate + ADP + H+  (cytosol)
   Genes: NODE_497_length_2819_cov_2_182349_1

4. Phosphoglycerate dehydrogenase (PGCD), EC 1.1.1.95
   3-Phospho-D-glycerate + NAD+ -> 3-Phosphohydroxypyruvate + H+ + NADH  (cytosol)
   Genes: NODE_220_length_4805_cov_1_886421_2 or NODE_577_length_2487_cov_0_609544_2 or NODE_86_length_7327_cov_1_209379_5 or NODE_986_length_1577_cov_2_291333_1

5. Phosphoserine transaminase (PSERT), EC 2.6.1.52
   3-Phosphohydroxypyruvate + L-Glutamate -> 2-Oxoglutarate + O-Phospho-L-serine  (cytosol)
   Genes: NODE_220_length_4805_cov_1_886421_1

6. Phosphoserine phosphatase (L-serine) (PSP_L), EC 3.1.3.3
   H2O + O-Phospho-L-serine -> Phosphate + L-Serine  (cytosol)

7. Glycine hydroxymethyltransferase, reversible (GHMT2r), EC 2.1.2.1
   L-Serine + 5,6,7,8-Tetrahydrofolate <-> Glycine + H2O + 5,10-Methylenetetrahydrofolate  (cytosol)
   Genes: NODE_141_length_6008_cov_1_878604_3

8. Glycine C-acetyltransferase (GLYAT), EC 2.3.1.29, 2.3.1.37
   Acetyl-CoA + Glycine <-> L-2-Amino-3-oxobutanoate + CoA  (cytosol)

9. L-serine deaminase (SERD_L), EC 4.3.1.15, 4.3.1.17, 4.3.1.19
   L-Serine -> Ammonium + Pyruvate  (cytosol)
   Genes: NODE_214_length_4860_cov_1_650429_3 or NODE_96_length_7012_cov_0_745350_2

10. Sarcosine oxidase (SARCOX), EC 1.5.3.1
   H2O + O2 + Sarcosine -> Formaldehyde + Glycine + Hydrogen peroxide  (cytosol)
   Genes: NODE_1113_length_1367_cov_1_203876_1